Primary bile acid biosynthesis in Ligilactobacillus murinus
Subsystem of Lactobacillus murinus strain UBA7190 (Tjmoutinho/Lactobacillus), a genome-scale metabolic model of Ligilactobacillus murinus. It holds 6 reactions and 5 genes.
The model file names no subsystems; reactions are grouped by the subsystem or pathway that their identifiers have in BiGG, VMH, KEGG or MetaCyc, so a group may be only a fragment of its pathway.

- H2O + Taurochenodeoxycholate <-> Taurine + Chenodiol in the cytosol. chenodeoxycholoyltaurine amidohydrolase (EC 3.5.1.24, 3.5.1.74), encoded by 1622_._19_._peg_._266 or 1622_._19_._peg_._909.
- H2O + Taurocholate <-> Taurine + Cholate in the cytosol. Taurocholate amidohydrolase (EC 3.5.1.24), encoded by 1622_._19_._peg_._266 or 1622_._19_._peg_._909.
- H2O + Glycocholate <-> Glycine + Cholate in the cytosol. Glycocholate amidohydrolase (EC 3.5.1.24), encoded by 1622_._19_._peg_._266 or 1622_._19_._peg_._909.
- H2O + Glycochenodeoxycholate <-> Glycine + Chenodiol in the cytosol. Glycochenodeoxycholate amidohydrolase (EC 3.5.1.24), encoded by 1622_._19_._peg_._266 or 1622_._19_._peg_._909.
- Propionyl-CoA + Choloyl-CoA <-> CoA + 3alpha,7alpha,12alpha-Trihydroxy-5beta-24-oxocholestanoyl-CoA in the cytosol. 3alpha,7alpha,12alpha-trihydroxy-5beta-cholanoyl-CoA:propanoyl-CoA C-acyltransferase (EC 2.3.1.176), encoded by 1622_._19_._peg_._1454 or 1622_._19_._peg_._425 or 1622_._19_._peg_._520.
- Propionyl-CoA + Chenodeoxycholoyl-CoA <-> CoA + 3alpha,7alpha-Dihydroxy-5beta-24-oxocholestanoyl-CoA in the cytosol. Propanoyl-CoA:acetyl-CoA C-acyltransferase (EC 2.3.1.176), encoded by 1622_._19_._peg_._1454 or 1622_._19_._peg_._425 or 1622_._19_._peg_._520.